One subsystem of Lactobacillus ruminis DSM 20403 = NBRC 102161 (Tjmoutinho/Lactobacillus), a genome-scale metabolic model of Ligilactobacillus ruminis DSM 20403 = NBRC 102161: 14 reactions and 16 genes.
The model file names no subsystems; reactions are grouped by the subsystem or pathway that their identifiers have in BiGG, VMH, KEGG or MetaCyc, so a group may be only a fragment of its pathway.

1. Succinate-semialdehyde:NADP+ oxidoreductase, EC 1.2.1.16, 1.2.1.79
   H2O + NADP + 4-Oxobutanoate -> NADPH + Succinate + 2 H+  (cytosol)
   Genes: 1423798_._4_._peg_._866

2. N-Acetyl-L-aspartate amidohydrolase, EC 3.5.1.15
   H2O + N-Acetyl-L-aspartate <-> Acetate + L-Aspartate  (cytosol)
   Genes: 1423798_._4_._peg_._457

3. L-Aspartic acid:oxygen oxidoreductase (deaminating), EC 1.4.3.16, 1.4.3.2
   H2O + O2 + L-Aspartate -> NH3 + H2O2 + Oxaloacetate  (cytosol)
   Genes: 1423798_._4_._peg_._1288

4. L-Aspartate:2-oxoglutarate aminotransferase, EC 2.6.1.1
   2-Oxoglutarate + L-Aspartate <-> L-Glutamate + Oxaloacetate  (cytosol)
   Genes: 1423798_._4_._peg_._320 or 1423798_._4_._peg_._890

5. L-Glutamate:ammonia ligase (ADP-forming), EC 6.3.1.2
   ATP + NH3 + L-Glutamate -> ADP + Phosphate + L-Glutamine + H+  (cytosol)
   Genes: 1423798_._4_._peg_._972

6. L-aspartate:L-glutamine amido-ligase (AMP-forming), EC 6.3.5.4
   H2O + ATP + L-Aspartate + L-Glutamine -> PPi + AMP + L-Glutamate + 2 H+ + L-Asparagine  (cytosol)
   Genes: 1423798_._4_._peg_._1880 or 1423798_._4_._peg_._579

7. L-Glutamate:NADP+ oxidoreductase (deaminating), EC 1.4.1.3, 1.4.1.4
   H2O + NADP + L-Glutamate <-> NADPH + NH3 + 2-Oxoglutarate + H+  (cytosol)
   Genes: 1423798_._4_._peg_._1768

8. L-Glutamate:NADP+ oxidoreductase (transaminating), EC 1.4.1.13
   NADP + 2 L-Glutamate <-> NADPH + 2-Oxoglutarate + L-Glutamine + H+  (cytosol)
   Genes: 1423798_._4_._peg_._1716 and 1423798_._4_._peg_._1717

9. L-Asparagine amidohydrolase, EC 3.5.1.1, 3.5.1.38
   H2O + L-Asparagine -> NH3 + L-Aspartate  (cytosol)
   Genes: 1423798_._4_._peg_._1606

10. L-Citrulline:L-aspartate ligase (AMP-forming), EC 6.3.4.5
   ATP + L-Aspartate + Citrulline <-> PPi + AMP + 2 H+ + L-Argininosuccinate  (cytosol)
   Genes: 1423798_._4_._peg_._1217

11. 2-(Nomega-L-arginino)succinate arginine-lyase (fumarate-forming), EC 4.3.2.1
   L-Argininosuccinate <-> L-Arginine + Fumarate  (cytosol)
   Genes: 1423798_._4_._peg_._1218

12. L-Aspartate ammonia-lyase, EC 3.5.1.38, 4.3.1.1
   L-Aspartate <-> NH3 + Fumarate  (cytosol)
   Genes: 1423798_._4_._peg_._417

13. Succinate-semialdehyde:NAD+ oxidoreductase, EC 1.2.1.16, 1.2.1.24
   H2O + NAD + 4-Oxobutanoate -> NADH + Succinate + 2 H+  (cytosol)
   Genes: 1423798_._4_._peg_._866

14. Carbon-dioxide:ammonia ligase (ADP-forming,carbamate-phosphorylating), EC 6.3.4.16, 6.3.4.16-
   H2O + 2 ATP + CO2 + NH3 <-> 2 ADP + Phosphate + 3 H+ + Carbamoylphosphate  (cytosol)
   Genes: 1423798_._4_._peg_._1147

Genes: 1423798_._4_._peg_._866, 1423798_._4_._peg_._1288, 1423798_._4_._peg_._1880, 1423798_._4_._peg_._579, 1423798_._4_._peg_._1218, 1423798_._4_._peg_._457, 1423798_._4_._peg_._972, 1423798_._4_._peg_._1147, 1423798_._4_._peg_._1768, 1423798_._4_._peg_._320, 1423798_._4_._peg_._890, 1423798_._4_._peg_._1217, 1423798_._4_._peg_._1716, 1423798_._4_._peg_._1717, 1423798_._4_._peg_._1606, 1423798_._4_._peg_._417

Subsystem: Alanine, aspartate and glutamate metabolism